Iron uptake and metabolism in an organism or community that the file does not name
Subsystem of SRR9220356.asm1 (Gibbons-Lab/2021_microbiome_course_data), a genome-scale metabolic model of an organism or community that the file does not name. It holds 11 reactions and 10 genes.
The model file names no subsystems; reactions are grouped by the subsystem or pathway that their identifiers have in BiGG, VMH, KEGG or MetaCyc, so a group may be only a fragment of its pathway.

1. Carboxymycobactin transport via ton system  extracellular
   Iron(III) chelated carboxymycobactin T (R=8 carbon, final carbon is carboxyl group) [extracellular space] + H+ [periplasm] → Iron(III) chelated carboxymycobactin T (R=8 carbon, final carbon is carboxyl group) [periplasm] + H+ [cytosol]
   Genes: k141_100_4 and k141_100_5 and k141_111_241

2. Carboxymycobactin transport via ABC system  periplasm
   ATP [cytosol] + Iron(III) chelated carboxymycobactin T (R=8 carbon, final carbon is carboxyl group) [periplasm] + H2O [cytosol] → ADP [cytosol] + Iron(III) chelated carboxymycobactin T (R=8 carbon, final carbon is carboxyl group) [cytosol] + H+ [cytosol] + Phosphate [cytosol]
   Genes: k141_111_242 or (k141_98_732 and k141_98_733)

3. Carboxymycobactin secretion  to periplasm
   Carboxymycobactin T (R=8 carbon, final carbon is carboxyl group) [cytosol] + H+ [periplasm] → Carboxymycobactin T (R=8 carbon, final carbon is carboxyl group) [periplasm] + H+ [cytosol]

4. Carboxymycobactin secretion  to extracellular
   Carboxymycobactin T (R=8 carbon, final carbon is carboxyl group) [periplasm] + H+ [periplasm] → Carboxymycobactin T (R=8 carbon, final carbon is carboxyl group) [extracellular space] + H+ [cytosol]

5. Iron transport from ferric dicitrate via ABC system  periplasm
   ATP [cytosol] + Fe(III)dicitrate [periplasm] + H2O [cytosol] → ADP [cytosol] + Fe(III)dicitrate [cytosol] + H+ [cytosol] + Phosphate [cytosol]
   Genes: k141_111_242 or (k141_98_732 and k141_98_733)

6. Ferric dicitrate chelation
   2 Citrate + Iron (Fe3+) ⇌ Fe(III)dicitrate  (cytosol)
   Genes: none (spontaneous)

7. Ferric dicitrate reductase  fmn
   2 Fe(III)dicitrate + Reduced FMN → 4 Citrate + 2 Fe2+ + FMN C17H19N4O9P + 2 H+  (cytosol)
   Genes: k141_59_47

8. Ferrypioverdine  Pputida specific  Ton dependent transport
   Ferrypyoverdine P putida KT2440 specific [extracellular space] + H+ [periplasm] → Ferrypyoverdine P putida KT2440 specific [periplasm] + H+ [cytosol]
   Genes: k141_100_4 and k141_100_5 and k141_98_599

9. Ferrypyoverdine  dissociation reduction  Pputida specific
   2 Ferrypyoverdine P putida KT2440 specific + Reduced pyrroloquinoline-quinone ⇌ 2 Fe2+ + 2 H+ + Pyrroloquinoline-quinone + 2 Pyoverdine P putida specific  (periplasm)

10. Pyoverdine export system
   ATP [cytosol] + H2O [cytosol] + Pyoverdine P putida specific [periplasm] → ADP [cytosol] + H+ [cytosol] + Phosphate [cytosol] + Pyoverdine P putida specific [extracellular space]
   Genes: k141_98_341 and k141_98_940

11. Ferripyoverdine complex formation  P putida KT2440 specific
   Iron (Fe3+) + Pyoverdine P putida specific ⇌ Ferrypyoverdine P putida KT2440 specific  (extracellular space)
   Genes: none (spontaneous)

Genes: k141_111_242, k141_98_732, k141_98_733, k141_100_4, k141_100_5, k141_111_241, k141_59_47, k141_98_599, k141_98_341, k141_98_940